One subsystem of SRR9220364.asm1 (Gibbons-Lab/2021_microbiome_course_data), a genome-scale metabolic model of an organism or community that the file does not name: 4 reactions and 5 genes.
The model file names no subsystems; reactions are grouped by the subsystem or pathway that their identifiers have in BiGG, VMH, KEGG or MetaCyc, so a group may be only a fragment of its pathway.

1. Aldehyde dehydrogenase  formaldehyde  NAD, EC 1.2.1.46
   Formaldehyde + H2O + NAD+ => Formate + 2 H+ + NADH  (cytosol)
   Genes: k141_24_122 or k141_9_381

2. Formyl coa hydrolase, EC 3.1.2.10
   Formyl-CoA(4-) + H2O => CoA + Formate + H+  (cytosol)
   Genes: k141_24_21

3. CMCBTFL
   Carboxymycobactin T (R=8 carbon, final carbon is carboxyl group) [cytosol] + Iron (Fe3+) [extracellular space] => Iron(III) chelated carboxymycobactin T (R=8 carbon, final carbon is carboxyl group) [cytosol]
   Genes: k141_24_368 and k141_4_13

4. CMCBTFU
   Iron(III) chelated carboxymycobactin T (R=8 carbon, final carbon is carboxyl group) => Carboxymycobactin T (R=8 carbon, final carbon is carboxyl group) + Iron (Fe3+) + H+  (cytosol)
   Genes: k141_24_368 and k141_4_13

Genes: k141_24_122, k141_9_381, k141_24_368, k141_4_13, k141_24_21

Subsystem: Redox Metabolism